Gut microbiome atlas model msp_1365: Glycerolipid metabolism
Organism: Megasphaera sp. UBA1696 (metagenomic species pangenome msp_1365)
12 reactions.
The model file names no subsystems; reactions are grouped by the subsystem or pathway that their identifiers have in BiGG, VMH, KEGG or MetaCyc, so a group may be only a fragment of its pathway.

reaction | equation | compartment | EC | gene rule | PMID
Glycerol:NAD+ oxidoreductase | NADH + H+ + Glycerone -> NAD + Glycerol | cytosol | 1.1.1.6 | - | -
ATP:glycerol 3-phosphotransferase | ATP + Glycerol -> ADP + Glycerol-3-phosphate | cytosol | 2.7.1.30 | - | -
acyl-CoA:sn-glycerol-3-phosphate 1-O-acyltransferase | Glycerol-3-phosphate + Acyl-CoA -> CoA + 1-Acyl-sn-glycerol 3-phosphate | cytosol | 2.3.1.15 | - | -
1-acylglycerol-3-phosphate O-acyltransferase | 1-Acyl-sn-glycerol 3-phosphate + Acyl-CoA -> CoA + 1,2-diacyl-sn-glycerol 3-phosphate | cytosol | 2.3.1.51 | - | -
Glycerol:NAD+ oxidoreductase | NADH + H+ + D-Glyceraldehyde -> NAD + Glycerol | cytosol | 1.1.1.1, 1.1.1.2, 1.1.1.21, 1.1.1.72 | - | -
Glycerol:NADP+ oxidoreductase | NADPH + H+ + D-Glyceraldehyde -> NADP + Glycerol | cytosol | 1.1.1.1, 1.1.1.2, 1.1.1.21, 1.1.1.72 | - | -
D-Glyceraldehyde:NAD+ oxidoreductase | H2O + NAD + D-Glyceraldehyde -> NADH + 2 H+ + Glycerate | cytosol | 1.2.1.3 | - | -
propane-1,3-diol:NAD+ 1-oxidoreductase | NADH + H+ + 3-Hydroxypropanal -> NAD + 1,3-Propanediol | cytosol | 1.1.1.202 | - | -
ATP:1,2-diacylglycerol 3-phosphotransferase | ATP + 1,2-Diacyl-sn-glycerol -> ADP + 1,2-diacyl-sn-glycerol 3-phosphate | cytosol | 2.7.1.107 | - | -
UDPglucose:1,2-diacylglycerol 3-D-glucosyltransferase | UDP-glucose + 1,2-Diacyl-sn-glycerol <-> UDP + Glcbeta1->3acyl2Gro | cytosol | 2.4.1.157 | - | -
Diglucosyl diacylglycerol synthase | UDP-glucose + Glcbeta1->3acyl2Gro <-> UDP + Diglucosyl-diacylglycerol | cytosol | 2.4.1.- | - | -
Phosphatidylglycerol:membrane-derived-oligosaccharide-D-glucose | Phosphatidylglycerol + Diglucosyl-diacylglycerol <-> 1,2-Diacyl-sn-glycerol + Glycerophosphoglycoglycerolipid | cytosol | 2.7.8.20 | - | -